A KEGG organism pathway
Organism: Devosia sp. D6-9 (Prokaryotes > Bacteria > Alphaproteobacteria > Devosia)
Genes are placed on KEGG's reference pathway by orthology. The organism may not use every step.
Only part of this genome's gene assignments is listed here.

Reactions:
meso-2,6-Diaminoheptanedioate => L-Lysine. meso-2,6-Diaminoheptanedioate <=> L-Lysine + CO2 (R00451, EC 4.1.1.20). Catalysed by diaminopimelate decarboxylase: lysA (GHV40_03115).
2,3,4,5-Tetrahydrodipicolinate => N-Succinyl-2-L-amino-6-oxoheptanedioate. Succinyl-CoA + 2,3,4,5-Tetrahydrodipicolinate + H2O <=> CoA + N-Succinyl-2-L-amino-6-oxoheptanedioate (R04365, EC 2.3.1.117). Catalysed by 2,3,4,5-tetrahydropyridine-2,6-dicarboxylate N-succinyltransferase: dapD (GHV40_20790).
UDP-N-acetylmuramoyl-L-alanyl-gamma-D-glutamyl-meso-2,6-diaminopimelate => UDP-N-acetylmuramoyl-L-alanyl-D-glutamyl-6-carboxy-L-lysyl-D-alanyl-D-alanine. ATP + UDP-N-acetylmuramoyl-L-alanyl-gamma-D-glutamyl-meso-2,6-diaminopimelate + D-Alanyl-D-alanine <=> ADP + Orthophosphate + UDP-N-acetylmuramoyl-L-alanyl-D-glutamyl-6-carboxy-L-lysyl-D-alanyl-D-alanine (R04617, EC 6.3.2.10). Catalysed by UDP-N-acetylmuramoyl-tripeptide--D-alanyl-D-alanine ligase: murF (GHV40_07495).

Name of this pathway: Lysine biosynthesis - Devosia sp. D6-9
KEGG pathway devd00300
Class: Metabolism > Amino acid metabolism

Modules complete in this genome:
Lysine biosynthesis, succinyl-DAP pathway, aspartate => lysine (M00016)
